A KEGG organism pathway
Organism: Erysipelothrix rhusiopathiae SY1027 (Prokaryotes > Bacteria > other Bacillota > Erysipelothrix)
Derived from the reference map by orthology, which does not show that the pathway is active here.
Only part of this genome's gene assignments is listed here.

Reaction sequence 1 (genes listed for only part of it):
(1) alpha-D-Glucose <=> alpha-D-Glucose 6-phosphate. Reaction R01786 or R02189 or R09085.
(2) alpha-D-Glucose 6-phosphate <=> D-Fructose 6-phosphate (R13199, EC 5.3.1.9). Catalysed by glucose-6-phosphate isomerase: pgi (K210_07615).
(3) D-Fructose 6-phosphate <=> D-Fructose 1,6-bisphosphate. Reaction R00756 or R05805.
(4) D-Fructose 1,6-bisphosphate <=> Glycerone phosphate + D-Glyceraldehyde 3-phosphate (R01068, EC 4.1.2.13). Catalysed by fructose-bisphosphate aldolase, class II: K210_06685.
(5) Glycerone phosphate <=> D-Glyceraldehyde 3-phosphate. D-Glyceraldehyde 3-phosphate <=> Glycerone phosphate (R01015, EC 5.3.1.1). Catalysed by triosephosphate isomerase (TIM): tpiA (K210_05030).
(6) D-Glyceraldehyde 3-phosphate <=> 3-Phospho-D-glyceroyl phosphate. D-Glyceraldehyde 3-phosphate + Orthophosphate + NAD+ <=> 3-Phospho-D-glyceroyl phosphate + NADH + H+ (R01061, EC 1.2.1.12). Catalysed by glyceraldehyde 3-phosphate dehydrogenase (phosphorylating): K210_06165.
(7) 3-Phospho-D-glyceroyl phosphate <=> 3-Phospho-D-glycerate. ATP + 3-Phospho-D-glycerate <=> ADP + 3-Phospho-D-glyceroyl phosphate (R01512, EC 2.7.2.3). Catalysed by phosphoglycerate kinase: pgk (K210_05035).
(8) 3-Phospho-D-glycerate <=> 2-Phospho-D-glycerate. 2-Phospho-D-glycerate <=> 3-Phospho-D-glycerate (R01518, EC 5.4.2.11). Catalysed by 2,3-bisphosphoglycerate-dependent phosphoglycerate mutase: gpmA (K210_00235).
(9) 2-Phospho-D-glycerate <=> Phosphoenolpyruvate. Reaction R00658.
(10) Phosphoenolpyruvate <=> Pyruvate. ATP + Pyruvate <=> ADP + Phosphoenolpyruvate (R00200, EC 2.7.1.40). Catalysed by pyruvate kinase: K210_02990.

Reaction sequence 2 (genes listed for only part of it):
(1) D-Fructose 6-phosphate <=> D-Glucosamine 6-phosphate. Reaction R00768.
(2) D-Glucosamine 6-phosphate <=> alpha-D-Glucosamine 1-phosphate. Reaction R02060.
(3) alpha-D-Glucosamine 1-phosphate <=> N-Acetyl-alpha-D-glucosamine 1-phosphate. Acetyl-CoA + alpha-D-Glucosamine 1-phosphate <=> CoA + N-Acetyl-alpha-D-glucosamine 1-phosphate (R05332, EC 2.3.1.157). Catalysed by bifunctional UDP-N-acetylglucosamine pyrophosphorylase / glucosamine-1-phosphate N-acetyltransferase: K210_06815.
(4) N-Acetyl-alpha-D-glucosamine 1-phosphate <=> UDP-N-acetyl-alpha-D-glucosamine. UTP + N-Acetyl-alpha-D-glucosamine 1-phosphate <=> Diphosphate + UDP-N-acetyl-alpha-D-glucosamine (R00416, EC 2.7.7.23). Catalysed by bifunctional UDP-N-acetylglucosamine pyrophosphorylase / glucosamine-1-phosphate N-acetyltransferase: K210_06815.
(5) UDP-N-acetyl-alpha-D-glucosamine <=> UDP-N-acetyl-3-(1-carboxyvinyl)-D-glucosamine. Reaction R00660.
(6) UDP-N-acetyl-3-(1-carboxyvinyl)-D-glucosamine <=> UDP-N-acetylmuramate. UDP-N-acetylmuramate + NAD+ <=> UDP-N-acetyl-3-(1-carboxyvinyl)-D-glucosamine + NADH + H+ (R03191, EC 1.3.1.98). Catalysed by UDP-N-acetylmuramate dehydrogenase: murB (K210_00600). Alternatively: UDP-N-acetylmuramate + NADP+ <=> UDP-N-acetyl-3-(1-carboxyvinyl)-D-glucosamine + NADPH + H+ (R03192, EC 1.3.1.98). Catalysed by UDP-N-acetylmuramate dehydrogenase: murB.

Reaction sequence 3:
(1) L-Serine <=> O-Acetyl-L-serine. L-Serine + Acetyl-CoA <=> O-Acetyl-L-serine + CoA (R00586, EC 2.3.1.30). Catalysed by serine O-acetyltransferase: K210_00050.
(2) O-Acetyl-L-serine + Hydrogen sulfide <=> L-Cysteine. O-Acetyl-L-serine + Hydrogen sulfide <=> L-Cysteine + Acetate (R00897, EC 2.5.1.47). Catalysed by cysteine synthase: K210_00295.

Reaction sequence 4:
(1) Dimethylallyl diphosphate + Isopentenyl diphosphate <=> Geranyl diphosphate. Dimethylallyl diphosphate + Isopentenyl diphosphate <=> Diphosphate + Geranyl diphosphate (R01658, EC 2.5.1.1). Catalysed by geranylgeranyl diphosphate synthase, type II: K210_02295.
(2) Geranyl diphosphate + Isopentenyl diphosphate <=> trans,trans-Farnesyl diphosphate. Geranyl diphosphate + Isopentenyl diphosphate <=> Diphosphate + trans,trans-Farnesyl diphosphate (R02003, EC 2.5.1.10). Catalysed by geranylgeranyl diphosphate synthase, type II: K210_02295.
(3) trans,trans-Farnesyl diphosphate + Isopentenyl diphosphate <=> Geranylgeranyl diphosphate. trans,trans-Farnesyl diphosphate + Isopentenyl diphosphate <=> Diphosphate + Geranylgeranyl diphosphate (R02061, EC 2.5.1.29). Catalysed by geranylgeranyl diphosphate synthase, type II: K210_02295.

Reaction sequence 5 (genes listed for only part of it):
(1) UMP <=> UDP. ATP + UMP <=> ADP + UDP (R00158, EC 2.7.4.22). Catalysed by uridylate kinase: K210_00955.
(2) UDP <=> UTP. Reaction R00156.
(3) UTP <=> CTP. ATP + UTP + Ammonia <=> ADP + Orthophosphate + CTP (R00571, EC 6.3.4.2). Catalysed by CTP synthase: pyrG (K210_06690). Alternatively: ATP + UTP + L-Glutamine + H2O <=> ADP + Orthophosphate + CTP + L-Glutamate (R00573, EC 6.3.4.2). Catalysed by CTP synthase: pyrG.
(4) CTP <=> CDP. Reaction R00570.

Further reactions:
3-Oxohexanoyl-CoA <=> Butanoyl-CoA + Acetyl-CoA. Acetyl-CoA + Butanoyl-CoA <=> CoA + 3-Oxohexanoyl-CoA (R01177, EC 2.3.1.9). Catalysed by acetyl-CoA C-acetyltransferase: K210_06720.
Acetoacetyl-CoA <=> Acetyl-CoA. 2 Acetyl-CoA <=> CoA + Acetoacetyl-CoA (R00238, EC 2.3.1.9). Catalysed by acetyl-CoA C-acetyltransferase: K210_06720.
Fumarate <=> (S)-Malate. (S)-Malate <=> Fumarate + H2O (R01082, EC 4.2.1.2). Catalysed by fumarate hydratase, class II: fumC (K210_01470).
Pyruvate <=> Phosphoenolpyruvate. ATP + Pyruvate + Orthophosphate <=> AMP + Phosphoenolpyruvate + Diphosphate (R00206, EC 2.7.9.1). Catalysed by pyruvate, orthophosphate dikinase: K210_05185.
D-Fructose 6-phosphate + D-Glyceraldehyde 3-phosphate <=> D-Erythrose 4-phosphate + D-Xylulose 5-phosphate (R01067, EC 2.2.1.1). Catalysed by transketolase: K210_06400.
D-Erythrose 4-phosphate + Glycerone phosphate <=> Sedoheptulose 1,7-bisphosphate. Sedoheptulose 1,7-bisphosphate <=> Glycerone phosphate + D-Erythrose 4-phosphate (R01829, EC 4.1.2.13). Catalysed by fructose-bisphosphate aldolase, class II: K210_06685.
Sedoheptulose 7-phosphate + D-Glyceraldehyde 3-phosphate <=> D-Ribose 5-phosphate + D-Xylulose 5-phosphate (R01641, EC 2.2.1.1). Catalysed by transketolase: K210_06400.
5'-Methylthioadenosine <=> 5-Methylthio-D-ribose. 5'-Methylthioadenosine + H2O <=> Adenine + 5-Methylthio-D-ribose (R01401, EC 3.2.2.9). Catalysed by adenosylhomocysteine nucleosidase: K210_02520.
(R)-Mevalonate <=> (R)-5-Phosphomevalonate. ATP + (R)-Mevalonate <=> ADP + (R)-5-Phosphomevalonate (R02245, EC 2.7.1.36). Catalysed by mevalonate kinase: K210_06125.
Glycine <=> L-Serine. 5,10-Methylenetetrahydrofolate + Glycine + H2O <=> Tetrahydrofolate + L-Serine (R00945, EC 2.1.2.1). Catalysed by glycine hydroxymethyltransferase: glyA (K210_06555).
D-Glucono-1,5-lactone 6-phosphate <=> 6-Phospho-D-gluconate. D-Glucono-1,5-lactone 6-phosphate + H2O <=> 6-Phospho-D-gluconate (R02035, EC 3.1.1.31). Catalysed by 6-phosphogluconolactonase: K210_09215.
alpha-D-Glucose 6-phosphate <=> beta-D-Glucose 6-phosphate (R02739, EC 5.3.1.9). Catalysed by glucose-6-phosphate isomerase: pgi.
L-Glutamate <=> L-Glutamyl-tRNA(Glu). tRNA(Glu) + L-Glutamate + ATP <=> L-Glutamyl-tRNA(Glu) + Diphosphate + AMP (R05578, EC 6.1.1.24). Catalysed by nondiscriminating glutamyl-tRNA synthetase: gltX (K210_06715).
Uridine <=> alpha-D-Ribose 1-phosphate. Uridine + Orthophosphate <=> Uracil + alpha-D-Ribose 1-phosphate (R01876, EC 2.4.2.2). Catalysed by pyrimidine-nucleoside phosphorylase: K210_02905.
Riboflavin <=> FMN. ATP + Riboflavin <=> ADP + FMN (R00549, EC 2.7.1.26). Catalysed by riboflavin kinase / FMN adenylyltransferase: K210_02335.
FMN <=> FAD. ATP + FMN <=> Diphosphate + FAD (R00161, EC 2.7.7.2). Catalysed by riboflavin kinase / FMN adenylyltransferase: K210_02335.
Adenylyl-[sulfur-carrier protein] <=> Thiocarboxy-[sulfur-carrier protein]. [Enzyme]-S-sulfanylcysteine + Adenylyl-[sulfur-carrier protein] + Reduced acceptor <=> AMP + Thiocarboxy-[sulfur-carrier protein] + [Enzyme]-cysteine + Acceptor (R07461, EC 2.8.1.4). Catalysed by tRNA uracil 4-sulfurtransferase: K210_00520.
L-Cystathionine <=> L-Homocysteine. L-Cystathionine + H2O <=> L-Homocysteine + Ammonia + Pyruvate (R01286, EC 4.4.1.13). Catalysed by cysteine-S-conjugate beta-lyase: K210_04975.
Nicotinate D-ribonucleotide <=> Deamino-NAD+. ATP + Nicotinate D-ribonucleotide <=> Diphosphate + Deamino-NAD+ (R03005, EC 2.7.7.18). Catalysed by nicotinate-nucleotide adenylyltransferase: nadD (K210_02535).
ADP <=> dADP. dADP + Thioredoxin disulfide + H2O <=> Thioredoxin + ADP (R02017, EC 1.17.4.1). Catalysed by ribonucleoside-diphosphate reductase beta chain: nrdF (K210_08995).
GDP <=> dGDP. dGDP + Thioredoxin disulfide + H2O <=> GDP + Thioredoxin (R02019, EC 1.17.4.1). Catalysed by ribonucleoside-diphosphate reductase beta chain: nrdF.
CDP <=> dCDP. dCDP + Thioredoxin disulfide + H2O <=> Thioredoxin + CDP (R02024, EC 1.17.4.1). Catalysed by ribonucleoside-diphosphate reductase beta chain: nrdF.
UDP <=> dUDP. dUDP + Thioredoxin disulfide + H2O <=> Thioredoxin + UDP (R02018, EC 1.17.4.1). Catalysed by ribonucleoside-diphosphate reductase beta chain: nrdF.
2-C-Methyl-D-erythritol 4-phosphate <=> 4-(Cytidine 5'-diphospho)-2-C-methyl-D-erythritol. 2-C-Methyl-D-erythritol 4-phosphate + CTP <=> 4-(Cytidine 5'-diphospho)-2-C-methyl-D-erythritol + Diphosphate (R05633, EC 2.7.7.60). Catalysed by 2-C-methyl-D-erythritol 4-phosphate cytidylyltransferase: ispD (K210_06475).
4-(Cytidine 5'-diphospho)-2-C-methyl-D-erythritol <=> 2-Phospho-4-(cytidine 5'-diphospho)-2-C-methyl-D-erythritol. 4-(Cytidine 5'-diphospho)-2-C-methyl-D-erythritol + ATP <=> 2-Phospho-4-(cytidine 5'-diphospho)-2-C-methyl-D-erythritol + ADP (R05634, EC 2.7.1.148). Catalysed by 4-diphosphocytidyl-2-C-methyl-D-erythritol kinase: ipk (K210_06820).
(R)-4'-Phosphopantothenoyl-L-cysteine <=> Pantetheine 4'-phosphate. (R)-4'-Phosphopantothenoyl-L-cysteine <=> Pantetheine 4'-phosphate + CO2 (R03269, EC 4.1.1.36). Catalysed by phosphopantothenoylcysteine decarboxylase: K210_07765.
Pantetheine 4'-phosphate <=> Dephospho-CoA. ATP + Pantetheine 4'-phosphate <=> Diphosphate + Dephospho-CoA (R03035, EC 2.7.7.3). Catalysed by pantetheine-phosphate adenylyltransferase: K210_03675.
(R)-5-Phosphomevalonate <=> (R)-5-Diphosphomevalonate. ATP + (R)-5-Phosphomevalonate <=> ADP + (R)-5-Diphosphomevalonate (R03245, EC 2.7.4.2). Catalysed by phosphomevalonate kinase: K210_06115.
Thiamin monophosphate <=> Thiamine. Thiamin monophosphate + H2O <=> Thiamine + Orthophosphate (R02135, EC 3.1.3.100). Catalysed by ribosome biogenesis GTPase / thiamine phosphate phosphatase: K210_03105.
Thiamine <=> Thiamin diphosphate. ATP + Thiamine <=> AMP + Thiamin diphosphate (R00619, EC 2.7.6.2). Catalysed by thiamine pyrophosphokinase: K210_03090.
2-trans,6-trans-Farnesal <=> Farnesoic acid. 2-trans,6-trans-Farnesal + NAD+ + H2O <=> Farnesoic acid + NADH + H+ (R08146, EC 1.2.1.3). Catalysed by aldehyde dehydrogenase (NAD+): K210_06850.
Orotate + 5-Phospho-alpha-D-ribose 1-diphosphate <=> Orotidine 5'-phosphate. Orotidine 5'-phosphate + Diphosphate <=> Orotate + 5-Phospho-alpha-D-ribose 1-diphosphate (R01870, EC 2.4.2.10). Catalysed by orotate phosphoribosyltransferase: pyrE (K210_07255).
S-Adenosyl-L-homocysteine <=> S-Ribosyl-L-homocysteine. S-Adenosyl-L-homocysteine + H2O <=> S-Ribosyl-L-homocysteine + Adenine (R00194, EC 3.2.2.9). Catalysed by adenosylhomocysteine nucleosidase: K210_02520.
dUMP <=> dTMP. dUMP + 5,10-Methylenetetrahydrofolate <=> Dihydrofolate + dTMP (R02101, EC 2.1.1.45). Catalysed by thymidylate synthase: thyA (K210_02915).
Ascorbate <=> L-Ascorbate 6-phosphate. Protein N(pi)-phospho-L-histidine + Ascorbate <=> Protein histidine + L-Ascorbate 6-phosphate (R07671, EC 2.7.1.194). Catalysed by ascorbate PTS system EIIB component: K210_01430; ascorbate PTS system EIIC component: ulaA (K210_01425).
3-Dehydro-L-gulonate 6-phosphate <=> L-Xylulose 5-phosphate. 3-Dehydro-L-gulonate 6-phosphate + H+ <=> L-Xylulose 5-phosphate + CO2 (R07125, EC 4.1.1.85). Catalysed by 3-dehydro-L-gulonate-6-phosphate decarboxylase: ulaD (K210_01435).
3-Aminopropanal <=> beta-Alanine. 3-Aminopropanal + NAD+ + H2O <=> beta-Alanine + NADH + H+ (R00904, EC 1.2.1.3). Catalysed by aldehyde dehydrogenase (NAD+): K210_06850.
N4-Acetylaminobutanal <=> 4-Acetamidobutanoate. N4-Acetylaminobutanal + NAD+ + H2O <=> 4-Acetamidobutanoate + NADH + H+ (R05050, EC 1.2.1.3). Catalysed by aldehyde dehydrogenase (NAD+): K210_06850.
L-Glutamate <=> L-Glutamyl 5-phosphate. ATP + L-Glutamate <=> ADP + L-Glutamyl 5-phosphate (R00239, EC 2.7.2.11). Catalysed by glutamate 5-kinase: K210_07345.
UDP-alpha-D-galactose <=> UDP-glucose. UDP-glucose <=> UDP-alpha-D-galactose (R00291, EC 5.1.3.2). Catalysed by UDP-glucose 4-epimerase: K210_05195.
2,5-Dioxopentanoate <=> 2-Oxoglutarate. 2,5-Dioxopentanoate + NADP+ + H2O <=> 2-Oxoglutarate + NADPH + H+ (R00264, EC 1.2.1.3). Catalysed by aldehyde dehydrogenase (NAD+): K210_06850.
1,6-Anhydro-N-acetyl-beta-muramate <=> N-Acetylmuramic acid 6-phosphate. ATP + 1,6-Anhydro-N-acetyl-beta-muramate + H2O <=> ADP + N-Acetylmuramic acid 6-phosphate (R12755, EC 2.7.1.170). Catalysed by anhydro-N-acetylmuramic acid kinase: anmK (K210_02125).
Phosphatidate <=> CDP-diacylglycerol. CTP + Phosphatidate <=> Diphosphate + CDP-diacylglycerol (R01799, EC 2.7.7.41). Catalysed by phosphatidate cytidylyltransferase: K210_00970.
Acetaldehyde <=> Acetate. Acetaldehyde + NAD+ + H2O <=> Acetate + NADH + H+ (R00710, EC 1.2.1.3). Catalysed by aldehyde dehydrogenase (NAD+): K210_06850.
Pyruvate <=> Acetyl-CoA. Pyruvate + CoA + NAD+ <=> Acetyl-CoA + CO2 + NADH + H+ (R00209, EC 1.2.1.104). Catalysed by pyruvate dehydrogenase E1 component subunit alpha: K210_05440; pyruvate dehydrogenase E1 component subunit beta: K210_05435; pyruvate dehydrogenase E2 component (dihydrolipoyllysine-residue acetyltransferase): K210_00150, K210_05430.
Pyruvate <=> Acetyl-CoA. Acetyl-CoA + Formate <=> CoA + Pyruvate (R00212, EC 2.3.1.54). Catalysed by formate C-acetyltransferase: K210_09210.
Pyruvate <=> (S)-Lactate. (S)-Lactate + NAD+ <=> Pyruvate + NADH + H+ (R00703, EC 1.1.1.27). Catalysed by L-lactate dehydrogenase: ldh (K210_07540).
Pyruvate <=> L-Cysteine. L-Cysteine + H2O <=> Hydrogen sulfide + Pyruvate + Ammonia (R00782, EC 4.4.1.13). Catalysed by cysteine-S-conjugate beta-lyase: K210_04975.
L-Cystine <=> Thiocysteine. L-Cystine + H2O <=> Pyruvate + Ammonia + Thiocysteine (R02408, EC 4.4.1.13). Catalysed by cysteine-S-conjugate beta-lyase: K210_04975.
Phosphoenolpyruvate <=> Pyruvate. Nucleoside triphosphate + Pyruvate <=> NDP + Phosphoenolpyruvate (R02320, EC 2.7.1.40). Catalysed by pyruvate kinase: K210_02990.
Oxaloacetate <=> Pyruvate. Oxaloacetate + 2 Sodium cation <=> Pyruvate + CO2 + 2 Sodium cation (R12212, EC 7.2.4.2). Catalysed by oxaloacetate decarboxylase (Na+ extruding) subunit alpha: K210_01610; carboxybiotin decarboxylase: K210_01625.
(S)-Methylmalonate semialdehyde <=> Methylmalonate. (S)-Methylmalonate semialdehyde + NAD+ + H2O <=> Methylmalonate + NADH + H+ (R03869, EC 1.2.1.3). Catalysed by aldehyde dehydrogenase (NAD+): K210_06850.
GTP <=> Guanosine 3'-diphosphate 5'-triphosphate. ATP + GTP <=> AMP + Guanosine 3'-diphosphate 5'-triphosphate (R00429, EC 2.7.6.5). Catalysed by GTP pyrophosphokinase: K210_07390.
GDP <=> GTP. GTP + Pyruvate <=> GDP + Phosphoenolpyruvate (R00430, EC 2.7.1.40). Catalysed by pyruvate kinase: K210_02990.
dATP <=> dADP. dATP + Pyruvate <=> dADP + Phosphoenolpyruvate (R01138, EC 2.7.1.40). Catalysed by pyruvate kinase: K210_02990.
2-Oxobutanoate <=> Propanoyl-CoA. 2-Oxobutanoate + CoA <=> Propanoyl-CoA + Formate (R06987, EC 2.3.1.54). Catalysed by formate C-acetyltransferase: K210_09210.
D-Fructose 1-phosphate <=> Glycerone phosphate. D-Fructose 1-phosphate <=> Glycerone phosphate + D-Glyceraldehyde (R02568, EC 4.1.2.13). Catalysed by fructose-bisphosphate aldolase, class II: K210_06685.
D-Fructose 1-phosphate <=> D-Fructose 1,6-bisphosphate. ATP + D-Fructose 1-phosphate <=> ADP + D-Fructose 1,6-bisphosphate (R13203, EC 2.7.1.56). Catalysed by 1-phosphofructokinase: K210_07080.
D-Fructose <=> D-Fructose 1-phosphate. Protein N(pi)-phospho-L-histidine + D-Fructose <=> Protein histidine + D-Fructose 1-phosphate (R03232, EC 2.7.1.202). Catalysed by fructose PTS system EIIBC or EIIC component: K210_07090.
alpha-D-Glucose 6-phosphate <=> alpha-D-Glucose. Protein N(pi)-phospho-L-histidine + D-Glucose <=> Protein histidine + alpha-D-Glucose 6-phosphate (R02738, EC 2.7.1.199). Catalysed by sugar PTS system EIIA component: K210_08485; glucose PTS system EIICB or EIICBA component: K210_08480; maltose/glucose PTS system EIICB component: K210_07165.
Cytidine <=> Cytosine. Cytidine + Orthophosphate <=> Cytosine + alpha-D-Ribose 1-phosphate (R02296, EC 2.4.2.2). Catalysed by pyrimidine-nucleoside phosphorylase: K210_02905.
Glutaconyl-1-CoA <=> Crotonoyl-CoA. Glutaconyl-1-CoA <=> Crotonoyl-CoA + CO2 (R03028, EC 1.3.8.6, 7.2.4.5). Catalysed by carboxybiotin decarboxylase: K210_01625.
L-Serine <=> 5,10-Methylenetetrahydromethanopterin. L-Serine + 5,6,7,8-Tetrahydromethanopterin <=> 5,10-Methylenetetrahydromethanopterin + Glycine + H2O (R09099, EC 2.1.2.1). Catalysed by glycine hydroxymethyltransferase: glyA.
alpha-D-Ribose 1-phosphate <=> D-Ribose 5-phosphate (R01057, EC 5.4.2.7). Catalysed by phosphopentomutase: K210_02265.
UMP <=> Uracil. UMP + Diphosphate <=> Uracil + 5-Phospho-alpha-D-ribose 1-diphosphate (R00966, EC 2.4.2.9). Catalysed by uracil phosphoribosyltransferase: upp (K210_06550).
Thiamin diphosphate <=> Thiamin monophosphate. Thiamin diphosphate + H2O <=> Thiamin monophosphate + Orthophosphate (R00615, EC 3.6.1.-). Catalysed by ribosome biogenesis GTPase / thiamine phosphate phosphatase: K210_03105.
meso-2,6-Diaminoheptanedioate <=> UDP-N-acetylmuramoyl-L-alanyl-gamma-D-glutamyl-meso-2,6-diaminopimelate. ATP + UDP-N-acetylmuramoyl-L-alanyl-D-glutamate + meso-2,6-Diaminoheptanedioate <=> ADP + Orthophosphate + UDP-N-acetylmuramoyl-L-alanyl-gamma-D-glutamyl-meso-2,6-diaminopimelate (R02788, EC 6.3.2.13). Catalysed by UDP-N-acetylmuramoyl-L-alanyl-D-glutamate--2,6-diaminopimelate ligase: murE (K210_02865).
UDP-N-acetylmuramoyl-L-alanyl-D-glutamyl-6-carboxy-L-lysyl-D-alanyl-D-alanine <=> Undecaprenyl-diphospho-N-acetylmuramoyl-L-alanyl-D-glutamyl-meso-2,6-diaminopimeloyl-D-alanyl-D-alanine. UDP-N-acetylmuramoyl-L-alanyl-D-glutamyl-6-carboxy-L-lysyl-D-alanyl-D-alanine + di-trans,poly-cis-Undecaprenyl phosphate <=> UMP + Undecaprenyl-diphospho-N-acetylmuramoyl-L-alanyl-D-glutamyl-meso-2,6-diaminopimeloyl-D-alanyl-D-alanine (R05630, EC 2.7.8.13). Catalysed by phospho-N-acetylmuramoyl-pentapeptide-transferase: mraY (K210_00630).
Undecaprenyl-diphospho-N-acetylmuramoyl-L-alanyl-D-glutamyl-meso-2,6-diaminopimeloyl-D-alanyl-D-alanine <=> Undecaprenyl-diphospho-N-acetylmuramoyl-(N-acetylglucosamine)-L-alanyl-D-glutamyl-meso-2,6-diaminopimeloyl-D-alanyl-D-alanine. Undecaprenyl-diphospho-N-acetylmuramoyl-L-alanyl-D-glutamyl-meso-2,6-diaminopimeloyl-D-alanyl-D-alanine + UDP-N-acetyl-alpha-D-glucosamine <=> Undecaprenyl-diphospho-N-acetylmuramoyl-(N-acetylglucosamine)-L-alanyl-D-glutamyl-meso-2,6-diaminopimeloyl-D-alanyl-D-alanine + UDP (R05032, EC 2.4.1.227). Catalysed by UDP-N-acetylglucosamine--N-acetylmuramyl-(pentapeptide) pyrophosphoryl-undecaprenol N-acetylglucosamine transferase: murG (K210_02425).
D-Glucuronolactone <=> D-Glucarate. D-Glucuronolactone + NAD+ + 2 H2O <=> D-Glucarate + NADH + H+ (R02957, EC 1.2.1.3). Catalysed by aldehyde dehydrogenase (NAD+): K210_06850.
Indole-3-acetaldehyde <=> Indole-3-acetate. Indole-3-acetaldehyde + NAD+ + H2O <=> Indole-3-acetate + NADH + H+ (R02678, EC 1.2.1.3). Catalysed by aldehyde dehydrogenase (NAD+): K210_06850.
NAD+ <=> NADP+. ATP + NAD+ <=> ADP + NADP+ (R00104, EC 2.7.1.23). Catalysed by NAD+ kinase: ppnK (K210_07155).
dGDP <=> dGTP. dGTP + Pyruvate <=> dGDP + Phosphoenolpyruvate (R01858, EC 2.7.1.40). Catalysed by pyruvate kinase: K210_02990.
L-Alanine <=> D-Alanine (R00401, EC 5.1.1.1). Catalysed by alanine racemase: K210_01030.
L-Citrulline <=> L-Arginine. L-Arginine + H2O <=> L-Citrulline + Ammonia (R00552, EC 3.5.3.6). Catalysed by arginine deiminase: K210_01805.
O-Phospho-L-serine <=> L-Cysteine. O-Phospho-L-serine + Hydrogen sulfide <=> L-Cysteine + Orthophosphate (R07274, EC 2.5.1.47). Catalysed by cysteine synthase: K210_00295.
Thymine <=> Thymidine. Thymidine + Orthophosphate <=> Thymine + 2-Deoxy-D-ribose 1-phosphate (R01570, EC 2.4.2.2). Catalysed by pyrimidine-nucleoside phosphorylase: K210_02905.
Biotin <=> Biotinyl-5'-AMP. ATP + Biotin <=> Diphosphate + Biotinyl-5'-AMP (R01074, EC 6.3.4.15). Catalysed by BirA family transcriptional regulator, biotin operon repressor / biotin---[acetyl-CoA-carboxylase] ligase: K210_01575.
Biotinyl-5'-AMP <=> Holo-[carboxylase]. Biotinyl-5'-AMP + Apo-[carboxylase] <=> AMP + Holo-[carboxylase] (R05145, EC 6.3.4.15). Catalysed by BirA family transcriptional regulator, biotin operon repressor / biotin---[acetyl-CoA-carboxylase] ligase: K210_01575.
N-Acetylneuraminate <=> N-Acetyl-D-mannosamine. N-Acetylneuraminate <=> N-Acetyl-D-mannosamine + Pyruvate (R01811, EC 4.1.3.3). Catalysed by N-acetylneuraminate lyase: K210_04395.
D-Galactosamine 6-phosphate <=> D-Tagatose 6-phosphate. D-Galactosamine 6-phosphate + H2O <=> D-Tagatose 6-phosphate + Ammonia (R08365, EC 3.5.99.-). Catalysed by D-galactosamine 6-phosphate deaminase/isomerase: agaS (K210_08630).
4-Aminobutyraldehyde <=> 4-Aminobutanoate. 4-Aminobutyraldehyde + NADP+ + H2O <=> 4-Aminobutanoate + NADPH + H+ (R01986, EC 1.2.1.3). Catalysed by aldehyde dehydrogenase (NAD+): K210_06850.
4-Aminobutyraldehyde <=> 4-Aminobutanoate. 4-Aminobutyraldehyde + NAD+ + H2O <=> 4-Aminobutanoate + NADH + H+ (R02549, EC 1.2.1.3). Catalysed by aldehyde dehydrogenase (NAD+): K210_06850.
Galactitol <=> Galactitol 1-phosphate. Galactitol + Protein N(pi)-phospho-L-histidine <=> Galactitol 1-phosphate + Protein histidine (R05570, EC 2.7.1.200). Catalysed by galactitol PTS system EIIA component: K210_07810; galactitol PTS system EIIB component: K210_07815; galactitol PTS system EIIC component: K210_07805.
sn-Glycerol 3-phosphate <=> Glycerol. ATP + Glycerol <=> ADP + sn-Glycerol 3-phosphate (R00847, EC 2.7.1.30). Catalysed by glycerol kinase: glpK (K210_08155).
N-Acetyl-D-glucosamine 6-phosphate <=> N-Acetylmuramic acid 6-phosphate. (R)-Lactate + N-Acetyl-D-glucosamine 6-phosphate <=> N-Acetylmuramic acid 6-phosphate + H2O (R08555, EC 4.2.1.126). Catalysed by N-acetylmuramic acid 6-phosphate etherase: murQ (K210_02120).
D-Glucose 6-phosphate <=> D-Fructose 6-phosphate (R00771, EC 5.3.1.9). Catalysed by glucose-6-phosphate isomerase: pgi.
L-Asparagine <=> L-Aspartate. ATP + L-Aspartate + Ammonia <=> AMP + Diphosphate + L-Asparagine (R00483, EC 6.3.1.1). Catalysed by aspartate--ammonia ligase: K210_05130.
D-Ribose <=> D-Ribose 5-phosphate. ATP + D-Ribose <=> ADP + D-Ribose 5-phosphate (R01051, EC 2.7.1.15). Catalysed by ribokinase: K210_05865.
Imidazole-4-acetaldehyde <=> Imidazole-4-acetate. Imidazole-4-acetaldehyde + NAD+ + H2O <=> Imidazole-4-acetate + NADH + H+ (R04065, EC 1.2.1.3). Catalysed by aldehyde dehydrogenase (NAD+): K210_06850.
Nicotinamide D-ribonucleotide <=> NAD+. ATP + Nicotinamide D-ribonucleotide <=> Diphosphate + NAD+ (R00137, EC 2.7.7.18). Catalysed by nicotinate-nucleotide adenylyltransferase: nadD.
Deoxyuridine <=> Uracil. Deoxyuridine + Orthophosphate <=> Uracil + 2-Deoxy-D-ribose 1-phosphate (R02484, EC 2.4.2.2). Catalysed by pyrimidine-nucleoside phosphorylase: K210_02905.
Mannitol <=> D-Mannitol 1-phosphate. Protein N(pi)-phospho-L-histidine + Mannitol <=> Protein histidine + D-Mannitol 1-phosphate (R02704, EC 2.7.1.197). Catalysed by mannitol PTS system EIIA component: K210_01420.
beta-D-Fructose 6-phosphate <=> alpha-D-Glucose 6-phosphate. alpha-D-Glucose 6-phosphate <=> beta-D-Fructose 6-phosphate (R02740, EC 5.3.1.9). Catalysed by glucose-6-phosphate isomerase: pgi.
2-Deoxy-D-ribose 1-phosphate <=> 2-Deoxy-D-ribose 5-phosphate (R02749, EC 5.4.2.7). Catalysed by phosphopentomutase: K210_02265.
2-Deoxy-D-ribose 5-phosphate <=> Deoxyribose. 2-Deoxy-D-ribose 5-phosphate + ADP <=> Deoxyribose + ATP (R02750, EC 2.7.1.15). Catalysed by ribokinase: K210_05865.
UDPMurNAc(oyl-L-Ala-D-gamma-Glu-L-Lys-D-Ala-D-Ala) <=> MurAc(oyl-L-Ala-D-gamma-Glu-L-Lys-D-Ala-D-Ala)-diphospho-undecaprenol. UDPMurNAc(oyl-L-Ala-D-gamma-Glu-L-Lys-D-Ala-D-Ala) + di-trans,poly-cis-Undecaprenyl phosphate <=> UMP + MurAc(oyl-L-Ala-D-gamma-Glu-L-Lys-D-Ala-D-Ala)-diphospho-undecaprenol (R05629, EC 2.7.8.13). Catalysed by phospho-N-acetylmuramoyl-pentapeptide-transferase: mraY.
MurAc(oyl-L-Ala-D-gamma-Glu-L-Lys-D-Ala-D-Ala)-diphospho-undecaprenol <=> Undecaprenyl-diphospho-N-acetylmuramoyl-(N-acetylglucosamine)-L-alanyl-gamma-D-glutamyl-L-lysyl-D-alanyl-D-alanine. MurAc(oyl-L-Ala-D-gamma-Glu-L-Lys-D-Ala-D-Ala)-diphospho-undecaprenol + UDP-N-acetyl-alpha-D-glucosamine <=> Undecaprenyl-diphospho-N-acetylmuramoyl-(N-acetylglucosamine)-L-alanyl-gamma-D-glutamyl-L-lysyl-D-alanyl-D-alanine + UDP (R05662, EC 2.4.1.227). Catalysed by UDP-N-acetylglucosamine--N-acetylmuramyl-(pentapeptide) pyrophosphoryl-undecaprenol N-acetylglucosamine transferase: murG.
3-Mercaptolactate <=> Mercaptopyruvate. 3-Mercaptolactate + NAD+ <=> Mercaptopyruvate + NADH + H+ (R03104, EC 1.1.1.27). Catalysed by L-lactate dehydrogenase: ldh.
UDP-N-acetylmuramoyl-L-alanine <=> UDP-N-acetylmuramate. ATP + UDP-N-acetylmuramate + L-Alanine <=> ADP + Orthophosphate + UDP-N-acetylmuramoyl-L-alanine (R03193, EC 6.3.2.8). Catalysed by UDP-N-acetylmuramate--alanine ligase: murC (K210_00770).
4-Trimethylammoniobutanal <=> 4-Trimethylammoniobutanoate. 4-Trimethylammoniobutanal + NAD+ + H2O <=> 4-Trimethylammoniobutanoate + NADH + H+ (R03283, EC 1.2.1.3). Catalysed by aldehyde dehydrogenase (NAD+): K210_06850.
Glutaminyl-tRNA <=> L-Glutamyl-tRNA(Gln). Glutaminyl-tRNA + L-Glutamate + Orthophosphate + ADP <=> L-Glutamyl-tRNA(Gln) + L-Glutamine + ATP + H2O (R03905, EC 6.3.5.7). Catalysed by aspartyl-tRNA(Asn)/glutamyl-tRNA(Gln) amidotransferase subunit A: gatA (K210_08910); aspartyl-tRNA(Asn)/glutamyl-tRNA(Gln) amidotransferase subunit B: gatB (K210_08915).
L-Glutamyl-tRNA(Gln) <=> L-Glutamate. ATP + L-Glutamate + tRNA(Gln) <=> AMP + Diphosphate + L-Glutamyl-tRNA(Gln) (R03651, EC 6.1.1.24). Catalysed by nondiscriminating glutamyl-tRNA synthetase: gltX.
5-Hydroxyindoleacetaldehyde <=> 5-Hydroxyindoleacetate. 5-Hydroxyindoleacetaldehyde + NAD+ + H2O <=> 5-Hydroxyindoleacetate + H+ + NADH (R04903, EC 1.2.1.3). Catalysed by aldehyde dehydrogenase (NAD+): K210_06850.
L-Selenocystathionine <=> Selenohomocysteine. L-Selenocystathionine + H2O <=> Selenohomocysteine + Ammonia + Pyruvate (R04941, EC 4.4.1.13). Catalysed by cysteine-S-conjugate beta-lyase: K210_04975.
trans-3-Chloroacrylic acid <=> trans-3-Chloroallyl aldehyde. trans-3-Chloroallyl aldehyde + H2O <=> trans-3-Chloroacrylic acid + 2 H+ (R05237, EC 1.2.1.3). Catalysed by aldehyde dehydrogenase (NAD+): K210_06850.
cis-3-Chloroacrylic acid <=> cis-3-Chloroallyl aldehyde. cis-3-Chloroallyl aldehyde + H2O <=> cis-3-Chloroacrylic acid + 2 H+ (R05238, EC 1.2.1.3). Catalysed by aldehyde dehydrogenase (NAD+): K210_06850.
Chloroacetic acid <=> Chloroacetaldehyde. Chloroacetaldehyde + NAD+ + H2O <=> Chloroacetic acid + NADH + H+ (R05286, EC 1.2.1.3). Catalysed by aldehyde dehydrogenase (NAD+): K210_06850.
N-Acetyl-D-galactosamine <=> N-Acetyl-D-galactosamine 6-phosphate. N-Acetyl-D-galactosamine + Protein N(pi)-phospho-L-histidine <=> N-Acetyl-D-galactosamine 6-phosphate + Protein histidine (R08366, EC 2.7.1.-). Catalysed by N-acetylgalactosamine PTS system EIIA component: K210_04180, K210_08625; N-acetylgalactosamine PTS system EIIB component: K210_04255, K210_08615; N-acetylgalactosamine PTS system EIIC component: K210_04250, K210_08610; N-acetylgalactosamine PTS system EIID component: K210_04245, K210_08605.
D-Galactosamine <=> D-Galactosamine 6-phosphate. D-Galactosamine + Protein N(pi)-phospho-L-histidine <=> D-Galactosamine 6-phosphate + Protein histidine (R08367, EC 2.7.1.-). Catalysed by N-acetylgalactosamine PTS system EIIA component: K210_04180, K210_08625.

Other genes on the map:
K210_09050: ATP synthase F0 subunit A [K02108]
atpC (K210_09085): F-type H+-transporting ATPase subunit epsilon [K02114]
K210_03205: V-type ATP synthase subunit B [K02118]
K210_01035: penicillin-binding protein 1A [K05366; EC 2.4.99.28, 3.4.16.4]
K210_00930: D-alanyl-D-alanine carboxypeptidase [K07258; EC 3.4.16.4]
K210_04160: D-alanyl-D-alanine carboxypeptidase [K07260; EC 3.4.17.14]
K210_00625: penicillin-binding protein 2B [K08724]
K210_02715: penicillin-binding protein 2 [K21465]

Name of this pathway: Metabolic pathways - Erysipelothrix rhusiopathiae SY1027
KEGG pathway ers01100
Class: Pathway map

Modules complete in this genome:
Cysteine biosynthesis, serine => cysteine (M00021)
Glycolysis, core module involving three-carbon compounds (M00002)
Glycolysis (Embden-Meyerhof pathway), glucose => pyruvate (M00001)
Proline biosynthesis, glutamate => proline (M00015)
Coenzyme A biosynthesis, pantothenate => CoA (M00120)
F-type ATPase, prokaryotes and chloroplasts (M00157)
UDP-GlcNAc biosynthesis, prokaryotes, Fru-6P => UDP-GlcNAc (M00909)
UDP-MurNAc biosynthesis, Fru-6P => UDP-MurNAc (M00995)
